Glyoxylate and dicarboxylate metabolism in an organism or community that the file does not name
Subsystem of SRR9275004.asm1 (Gibbons-Lab/2021_microbiome_course_data), a genome-scale metabolic model of an organism or community that the file does not name. It holds 4 reactions and 4 genes.
The model file names no subsystems; reactions are grouped by the subsystem or pathway that their identifiers have in BiGG, VMH, KEGG or MetaCyc, so a group may be only a fragment of its pathway.

reaction | equation | compartment | EC | gene rule | PMID
2-dehydro-3-deoxy-phosphogluconate aldolase | 4 Hydroxy 2 oxoglutarate <=> Glyoxylate + Pyruvate | cytosol | 4.1.3.16, 4.1.3.42 | - | -
Glyoxylate oxidase | Glyoxylate + H2O + Nicotinamide adenine dinucleotide => 2 H+ + Nicotinamide adenine dinucleotide - reduced + Oxalate | cytosol | - | k141_26_144 or k141_28_168 | -
Serine-glyoxilate aminotransferase | Glyoxylate + L-Serine <=> Glycine + Hydroxypyruvate | cytosol | 2.6.1.45 | - | -
(3R)-3-Hydroxybutanoyl-CoA hydro-lyase | (R)-3-Hydroxybutyryl-CoA <=> Crotonoyl-CoA + H2O | cytosol | 4.2.1.55 | k141_45_12 or k141_45_13 | -

Genes: k141_26_144, k141_28_168, k141_45_12, k141_45_13